Biosynthesis of cofactors - Pantoea alhagi (part 1 of 2)
KEGG pathway palh01240
Organism: Pantoea alhagi (Prokaryotes > Bacteria > Enterobacteria > Pantoea)
The steps and any description are KEGG's general ones. This genome's genes are matched to them by orthology.
Class: Pathway map

Heme biosynthesis, plants and bacteria, glutamate => heme (module M00121, complete in this genome):
1) L-Glutamate => L-Glutamyl-tRNA(Glu). tRNA(Glu) + L-Glutamate + ATP <=> L-Glutamyl-tRNA(Glu) + Diphosphate + AMP (R05578, EC 6.1.1.17). Catalysed by glutamyl-tRNA synthetase: gltX (B1H58_13120).
2) L-Glutamyl-tRNA(Glu) => (S)-4-Amino-5-oxopentanoate. L-Glutamyl-tRNA(Glu) + NADPH + H+ <=> (S)-4-Amino-5-oxopentanoate + tRNA(Glu) + NADP+ (R04109, EC 1.2.1.70). Catalysed by glutamyl-tRNA reductase: B1H58_18590.
3) (S)-4-Amino-5-oxopentanoate => 5-Aminolevulinate. 5-Aminolevulinate <=> (S)-4-Amino-5-oxopentanoate (R02272, EC 5.4.3.8). Catalysed by glutamate-1-semialdehyde 2,1-aminomutase: B1H58_03135.
4) 5-Aminolevulinate => Porphobilinogen. 2 5-Aminolevulinate <=> Porphobilinogen + 2 H2O (R00036, EC 4.2.1.24). Catalysed by porphobilinogen synthase: B1H58_06365.
5) Porphobilinogen => Hydroxymethylbilane. 4 Porphobilinogen + H2O <=> Hydroxymethylbilane + 4 Ammonia (R00084, EC 2.5.1.61). Catalysed by hydroxymethylbilane synthase: B1H58_08615.
6) Hydroxymethylbilane => Uroporphyrinogen III. Hydroxymethylbilane <=> Uroporphyrinogen III + H2O (R03165, EC 4.2.1.75). Catalysed by uroporphyrinogen-III synthase: B1H58_08610.
7) Uroporphyrinogen III => Coproporphyrinogen III. Uroporphyrinogen III <=> Coproporphyrinogen III + 4 CO2 (R03197, EC 4.1.1.37). Catalysed by uroporphyrinogen decarboxylase: B1H58_09055.
8) Coproporphyrinogen III => Protoporphyrinogen IX. Coproporphyrinogen III + Oxygen <=> Protoporphyrinogen IX + 2 CO2 + 2 H2O (R03220, EC 1.3.3.3). Catalysed by coproporphyrinogen III oxidase: B1H58_12965. Alternatively: Coproporphyrinogen III + 2 S-Adenosyl-L-methionine <=> Protoporphyrinogen IX + 2 CO2 + 2 L-Methionine + 2 5'-Deoxyadenosine (R06895, EC 1.3.98.3). Catalysed by oxygen-independent coproporphyrinogen III oxidase: B1H58_07865.
9) Protoporphyrinogen IX => Protoporphyrin. Protoporphyrinogen IX + 3 Quinone <=> Protoporphyrin + 3 Hydroquinone (R09489, EC 1.3.5.3). Catalysed by menaquinone-dependent protoporphyrinogen oxidase: B1H58_08845.
10) Protoporphyrin => Heme. Protoporphyrin + Fe2+ <=> Heme + 2 H+ (R00310, EC 4.98.1.1). Catalysed by protoporphyrin/coproporphyrin ferrochelatase: B1H58_01685.

Pimeloyl-ACP biosynthesis, BioC-BioH pathway, malonyl-ACP => pimeloyl-ACP (module M00572, complete in this genome):
1) Malonyl-[acyl-carrier protein] => Malonyl-[acp] methyl ester. S-Adenosyl-L-methionine + Malonyl-[acyl-carrier protein] <=> S-Adenosyl-L-homocysteine + Malonyl-[acp] methyl ester (R09543, EC 2.1.1.197). Catalysed by malonyl-CoA O-methyltransferase: B1H58_00850.
2) Malonyl-[acp] methyl ester => 3-Ketoglutaryl-[acp] methyl ester. Malonyl-[acp] methyl ester + Malonyl-[acyl-carrier protein] <=> 3-Ketoglutaryl-[acp] methyl ester + CO2 + Acyl-carrier protein (R10115, EC 2.3.1.179, 2.3.1.41). Catalysed by 3-oxoacyl-[acyl-carrier-protein] synthase I: B1H58_07070, B1H58_13400; 3-oxoacyl-[acyl-carrier-protein] synthase II: B1H58_07055, B1H58_19760.
3) 3-Ketoglutaryl-[acp] methyl ester => 3-Hydroxyglutaryl-[acp] methyl ester. 3-Ketoglutaryl-[acp] methyl ester + NADPH + H+ <=> 3-Hydroxyglutaryl-[acp] methyl ester + NADP+ (R10116, EC 1.1.1.100). Catalysed by 3-oxoacyl-[acyl-carrier protein] reductase: B1H58_03330, B1H58_07060, fabG (B1H58_19770).
4) 3-Hydroxyglutaryl-[acp] methyl ester => Enoylglutaryl-[acp] methyl ester. 3-Hydroxyglutaryl-[acp] methyl ester <=> Enoylglutaryl-[acp] methyl ester + H2O (R10117, EC 4.2.1.59). Catalysed by 3-hydroxyacyl-[acyl-carrier-protein] dehydratase: B1H58_03020.
5) Enoylglutaryl-[acp] methyl ester => Glutaryl-[acp] methyl ester. Enoylglutaryl-[acp] methyl ester + NADPH + H+ <=> Glutaryl-[acp] methyl ester + NADP+ (R10118, EC 1.3.1.10). Catalysed by enoyl-[acyl-carrier protein] reductase I: B1H58_17025.
6) Glutaryl-[acp] methyl ester => 3-Ketopimeloyl-[acp] methyl ester. Glutaryl-[acp] methyl ester + Malonyl-[acyl-carrier protein] <=> 3-Ketopimeloyl-[acp] methyl ester + CO2 + Acyl-carrier protein (R10119, EC 2.3.1.179, 2.3.1.41). Catalysed by 3-oxoacyl-[acyl-carrier-protein] synthase I: B1H58_07070, B1H58_13400; 3-oxoacyl-[acyl-carrier-protein] synthase II: B1H58_07055, B1H58_19760.
7) 3-Ketopimeloyl-[acp] methyl ester => 3-Hydroxypimeloyl-[acp] methyl ester. 3-Ketopimeloyl-[acp] methyl ester + NADPH + H+ <=> 3-Hydroxypimeloyl-[acp] methyl ester + NADP+ (R10120, EC 1.1.1.100). Catalysed by 3-oxoacyl-[acyl-carrier protein] reductase: B1H58_03330, B1H58_07060, fabG.
8) 3-Hydroxypimeloyl-[acp] methyl ester => Enoylpimeloyl-[acp] methyl ester. 3-Hydroxypimeloyl-[acp] methyl ester <=> Enoylpimeloyl-[acp] methyl ester + H2O (R10121, EC 4.2.1.59). Catalysed by 3-hydroxyacyl-[acyl-carrier-protein] dehydratase: B1H58_03020.
9) Enoylpimeloyl-[acp] methyl ester => Pimeloyl-[acyl-carrier protein] methyl ester. Enoylpimeloyl-[acp] methyl ester + NADPH + H+ <=> Pimeloyl-[acyl-carrier protein] methyl ester + NADP+ (R10122, EC 1.3.1.10). Catalysed by enoyl-[acyl-carrier protein] reductase I: B1H58_17025.
10) Pimeloyl-[acyl-carrier protein] methyl ester => Pimeloyl-[acyl-carrier protein]. Pimeloyl-[acyl-carrier protein] methyl ester + H2O <=> Pimeloyl-[acyl-carrier protein] + Methanol (R09725, EC 3.1.1.85). Catalysed by pimeloyl-[acyl-carrier protein] methyl ester esterase: B1H58_06020.

Riboflavin biosynthesis, plants and bacteria, GTP => riboflavin/FMN/FAD (module M00125, complete in this genome):
1) GTP => 2,5-Diamino-6-(5-phospho-D-ribosylamino)pyrimidin-4(3H)-one. GTP + 4 H2O <=> Formate + 2,5-Diamino-6-(5-phospho-D-ribosylamino)pyrimidin-4(3H)-one + 2 Orthophosphate (R00425, EC 3.5.4.25). Catalysed by GTP cyclohydrolase II: B1H58_16925.
2) 2,5-Diamino-6-(5-phospho-D-ribosylamino)pyrimidin-4(3H)-one => 5-Amino-6-(5'-phosphoribosylamino)uracil. 2,5-Diamino-6-(5-phospho-D-ribosylamino)pyrimidin-4(3H)-one + H2O <=> 5-Amino-6-(5'-phosphoribosylamino)uracil + Ammonia (R03459, EC 3.5.4.26). Catalysed by diaminohydroxyphosphoribosylaminopyrimidine deaminase / 5-amino-6-(5-phosphoribosylamino)uracil reductase: B1H58_01975.
3) 5-Amino-6-(5'-phosphoribosylamino)uracil => 5-Amino-6-(5'-phospho-D-ribitylamino)uracil. 5-Amino-6-(5'-phospho-D-ribitylamino)uracil + NADP+ <=> 5-Amino-6-(5'-phosphoribosylamino)uracil + NADPH + H+ (R03458, EC 1.1.1.193). Catalysed by diaminohydroxyphosphoribosylaminopyrimidine deaminase / 5-amino-6-(5-phosphoribosylamino)uracil reductase: B1H58_01975.
4) 5-Amino-6-(5'-phospho-D-ribitylamino)uracil => 5-Amino-6-(1-D-ribitylamino)uracil. 5-Amino-6-(5'-phospho-D-ribitylamino)uracil + H2O <=> 5-Amino-6-(1-D-ribitylamino)uracil + Orthophosphate (R07280, EC 3.1.3.104). Catalysed by FMN hydrolase / 5-amino-6-(5-phospho-D-ribitylamino)uracil phosphatase: B1H58_01480; FMN hydrolase / 5-amino-6-(5-phospho-D-ribitylamino)uracil phosphatase: B1H58_08670.
5) New starting compound: D-Ribulose 5-phosphate => L-3,4-Dihydroxybutan-2-one 4-phosphate. D-Ribulose 5-phosphate <=> L-3,4-Dihydroxybutan-2-one 4-phosphate + Formate (R07281, EC 4.1.99.12). Catalysed by 3,4-dihydroxy 2-butanone 4-phosphate synthase: B1H58_10480.
6) 5-Amino-6-(1-D-ribitylamino)uracil + L-3,4-Dihydroxybutan-2-one 4-phosphate => 6,7-Dimethyl-8-(D-ribityl)lumazine. 5-Amino-6-(1-D-ribitylamino)uracil + L-3,4-Dihydroxybutan-2-one 4-phosphate <=> 6,7-Dimethyl-8-(D-ribityl)lumazine + 2 H2O + Orthophosphate (R04457, EC 2.5.1.78). Catalysed by 6,7-dimethyl-8-ribityllumazine synthase: B1H58_01970.
7) 6,7-Dimethyl-8-(D-ribityl)lumazine => Riboflavin. 2 6,7-Dimethyl-8-(D-ribityl)lumazine <=> Riboflavin + 5-Amino-6-(1-D-ribitylamino)uracil (R00066, EC 2.5.1.9). Catalysed by riboflavin synthase: B1H58_18105.
8) Riboflavin => FMN. ATP + Riboflavin <=> ADP + FMN (R00549, EC 2.7.1.26). Catalysed by riboflavin kinase / FMN adenylyltransferase: B1H58_03760.
9) FMN => FAD. ATP + FMN <=> Diphosphate + FAD (R00161, EC 2.7.7.2). Catalysed by riboflavin kinase / FMN adenylyltransferase: B1H58_03760.

Menaquinone biosynthesis, chorismate (+ polyprenyl-PP) => menaquinol (module M00116, complete in this genome):
1) Chorismate <=> Isochorismate (R01717, EC 5.4.4.2). Catalysed by menaquinone-specific isochorismate synthase: B1H58_13745.
2) Isochorismate => 2-Succinyl-5-enolpyruvyl-6-hydroxy-3-cyclohexene-1-carboxylate. Isochorismate + 2-Oxoglutarate <=> 2-Succinyl-5-enolpyruvyl-6-hydroxy-3-cyclohexene-1-carboxylate + CO2 (R08165, EC 2.2.1.9). Catalysed by 2-succinyl-5-enolpyruvyl-6-hydroxy-3-cyclohexene-1-carboxylate synthase: B1H58_13750.
3) 2-Succinyl-5-enolpyruvyl-6-hydroxy-3-cyclohexene-1-carboxylate => (1R,6R)-6-Hydroxy-2-succinylcyclohexa-2,4-diene-1-carboxylate. 2-Succinyl-5-enolpyruvyl-6-hydroxy-3-cyclohexene-1-carboxylate <=> (1R,6R)-6-Hydroxy-2-succinylcyclohexa-2,4-diene-1-carboxylate + Pyruvate (R08166, EC 4.2.99.20). Catalysed by 2-succinyl-6-hydroxy-2,4-cyclohexadiene-1-carboxylate synthase: B1H58_13755.
4) (1R,6R)-6-Hydroxy-2-succinylcyclohexa-2,4-diene-1-carboxylate => 2-Succinylbenzoate. 2-Succinylbenzoate + H2O <=> (1R,6R)-6-Hydroxy-2-succinylcyclohexa-2,4-diene-1-carboxylate (R04031, EC 4.2.1.113). Catalysed by o-succinylbenzoate synthase: B1H58_13765.
5) 2-Succinylbenzoate => 2-Succinylbenzoyl-CoA. ATP + 2-Succinylbenzoate + CoA <=> AMP + Diphosphate + 2-Succinylbenzoyl-CoA (R04030, EC 6.2.1.26). Catalysed by o-succinylbenzoate---CoA ligase: B1H58_13770.
6) 2-Succinylbenzoyl-CoA => 1,4-Dihydroxy-2-naphthoyl-CoA. 2-Succinylbenzoyl-CoA <=> 1,4-Dihydroxy-2-naphthoyl-CoA + H2O (R07263, EC 4.1.3.36). Catalysed by naphthoate synthase: B1H58_13760.
7) 1,4-Dihydroxy-2-naphthoyl-CoA => 1,4-Dihydroxy-2-naphthoate. 1,4-Dihydroxy-2-naphthoyl-CoA + H2O <=> 1,4-Dihydroxy-2-naphthoate + CoA (R07262, EC 3.1.2.28). Catalysed by 1,4-dihydroxy-2-naphthoyl-CoA hydrolase: B1H58_18180.
8) 1,4-Dihydroxy-2-naphthoate + all-trans-Polyprenyl diphosphate => Demethylmenaquinol. all-trans-Polyprenyl diphosphate + 1,4-Dihydroxy-2-naphthoate <=> Demethylmenaquinol + Diphosphate + CO2 (R10757, EC 2.5.1.74). Catalysed by 1,4-dihydroxy-2-naphthoate polyprenyltransferase: B1H58_08265.
9) Demethylmenaquinol => Menaquinol. Demethylmenaquinol + S-Adenosyl-L-methionine <=> Menaquinol + S-Adenosyl-L-homocysteine (R09736, EC 2.1.1.163). Catalysed by demethylmenaquinone methyltransferase / 2-methoxy-6-polyprenyl-1,4-benzoquinol methylase: B1H58_08770.

Ubiquinone biosynthesis, prokaryotes, chorismate (+ polyprenyl-PP) => ubiquinol (module M00117, complete in this genome):
1) Chorismate <=> 4-Hydroxybenzoate. 4-Hydroxybenzoate + Pyruvate <=> Chorismate (R01302, EC 4.1.3.40). Catalysed by chorismate lyase: B1H58_09240.
2) 4-Hydroxybenzoate + all-trans-Polyprenyl diphosphate => 4-Hydroxy-3-polyprenylbenzoate. all-trans-Polyprenyl diphosphate + 4-Hydroxybenzoate <=> 4-Hydroxy-3-polyprenylbenzoate + Diphosphate (R05000, EC 2.5.1.39). Catalysed by 4-hydroxybenzoate polyprenyltransferase: B1H58_09245.
3) 4-Hydroxy-3-polyprenylbenzoate => 2-Polyprenylphenol. 2-Polyprenylphenol + CO2 <=> 4-Hydroxy-3-polyprenylbenzoate (R04985, EC 4.1.1.98). Catalysed by 4-hydroxy-3-polyprenylbenzoate decarboxylase: B1H58_08810; flavin prenyltransferase: B1H58_13530, B1H58_17530.
4) 2-Polyprenylphenol => 2-Polyprenyl-6-hydroxyphenol. 2-Polyprenylphenol + NADPH + H+ + Oxygen <=> 2-Polyprenyl-6-hydroxyphenol + NADP+ + H2O (R08768, EC 1.14.13.240). Catalysed by 2-polyprenylphenol 6-hydroxylase: B1H58_11060.
5) 2-Polyprenyl-6-hydroxyphenol => 2-Polyprenyl-6-methoxyphenol. 2-Polyprenyl-6-hydroxyphenol + S-Adenosyl-L-methionine <=> 2-Polyprenyl-6-methoxyphenol + S-Adenosyl-L-homocysteine (R08769, EC 2.1.1.222). Catalysed by 2-polyprenyl-6-hydroxyphenyl methylase / 3-demethylubiquinone-9 3-methyltransferase: B1H58_13825.
6) 2-Polyprenyl-6-methoxyphenol => 2-Methoxy-6-all-trans-polyprenyl-1,4-benzoquinol. 2-Polyprenyl-6-methoxyphenol + Oxygen <=> 2-Methoxy-6-all-trans-polyprenyl-1,4-benzoquinol + H2O (R12658, EC 1.14.13.-). Catalysed by 2-octaprenyl-6-methoxyphenol hydroxylase: B1H58_11055.
7) 2-Methoxy-6-all-trans-polyprenyl-1,4-benzoquinol => 5-Methoxy-2-methyl-3-(all-trans-polyprenyl)benzene-1,4-diol. S-Adenosyl-L-methionine + 2-Methoxy-6-all-trans-polyprenyl-1,4-benzoquinol <=> S-Adenosyl-L-homocysteine + 5-Methoxy-2-methyl-3-(all-trans-polyprenyl)benzene-1,4-diol (R09737, EC 2.1.1.201). Catalysed by demethylmenaquinone methyltransferase / 2-methoxy-6-polyprenyl-1,4-benzoquinol methylase: B1H58_08770.
8) 5-Methoxy-2-methyl-3-(all-trans-polyprenyl)benzene-1,4-diol => 3-Demethylubiquinol. 5-Methoxy-2-methyl-3-(all-trans-polyprenyl)benzene-1,4-diol + Reduced acceptor + Oxygen <=> 3-Demethylubiquinol + Acceptor + H2O (R12067, EC 1.14.99.60). Catalysed by 3-demethoxyubiquinol 3-hydroxylase: ubiF (B1H58_01320).
9) 3-Demethylubiquinol => Ubiquinol. S-Adenosyl-L-methionine + 3-Demethylubiquinol <=> S-Adenosyl-L-homocysteine + Ubiquinol (R12657, EC 2.1.1.64). Catalysed by 2-polyprenyl-6-hydroxyphenyl methylase / 3-demethylubiquinone-9 3-methyltransferase: B1H58_13825.

Tetrahydrofolate biosynthesis, GTP => THF (module M00126, complete in this genome):
1) GTP => Formamidopyrimidine nucleoside triphosphate. GTP + H2O <=> Formamidopyrimidine nucleoside triphosphate (R00428, EC 3.5.4.16). Catalysed by GTP cyclohydrolase IA: B1H58_14175.
2) Formamidopyrimidine nucleoside triphosphate => 2,5-Diaminopyrimidine nucleoside triphosphate. Formamidopyrimidine nucleoside triphosphate + H2O <=> 2,5-Diaminopyrimidine nucleoside triphosphate + Formate (R05046, EC 3.5.4.16). Catalysed by GTP cyclohydrolase IA: B1H58_14175.
3) 2,5-Diaminopyrimidine nucleoside triphosphate <=> 2,5-Diamino-6-(5'-triphosphoryl-3',4'-trihydroxy-2'-oxopentyl)-amino-4-oxopyrimidine (R05048, EC 3.5.4.16). Catalysed by GTP cyclohydrolase IA: B1H58_14175.
4) 2,5-Diamino-6-(5'-triphosphoryl-3',4'-trihydroxy-2'-oxopentyl)-amino-4-oxopyrimidine => 7,8-Dihydroneopterin 3'-triphosphate. 7,8-Dihydroneopterin 3'-triphosphate + H2O <=> 2,5-Diamino-6-(5'-triphosphoryl-3',4'-trihydroxy-2'-oxopentyl)-amino-4-oxopyrimidine (R04639, EC 3.5.4.16). Catalysed by GTP cyclohydrolase IA: B1H58_14175.
5) 7,8-Dihydroneopterin 3'-triphosphate => Dihydroneopterin phosphate. 7,8-Dihydroneopterin 3'-triphosphate + H2O <=> Dihydroneopterin phosphate + Diphosphate (R04638, EC 3.6.1.67). Catalysed by dihydroneopterin triphosphate diphosphatase: B1H58_16025.
6) Dihydroneopterin phosphate => 7,8-Dihydroneopterin. Reaction R04621. No gene is listed for this step.
  Alternative to steps 5-6: 7,8-Dihydroneopterin 3'-triphosphate => 7,8-Dihydroneopterin. 7,8-Dihydroneopterin 3'-triphosphate + 3 H2O <=> 7,8-Dihydroneopterin + 3 Orthophosphate (R04620, EC 3.1.3.1). Catalysed by alkaline phosphatase: B1H58_15825.
7) 7,8-Dihydroneopterin => 6-(Hydroxymethyl)-7,8-dihydropterin. 7,8-Dihydroneopterin <=> Glycolaldehyde + 6-(Hydroxymethyl)-7,8-dihydropterin (R03504, EC 4.1.2.25). Catalysed by 7,8-dihydroneopterin aldolase/epimerase/oxygenase: folB (B1H58_10440).
8) 6-(Hydroxymethyl)-7,8-dihydropterin => 6-Hydroxymethyl-7,8-dihydropterin diphosphate. ATP + 6-(Hydroxymethyl)-7,8-dihydropterin <=> AMP + 6-Hydroxymethyl-7,8-dihydropterin diphosphate (R03503, EC 2.7.6.3). Catalysed by 2-amino-4-hydroxy-6-hydroxymethyldihydropteridine diphosphokinase: B1H58_03200.
9) From the product of step 7: 6-(Hydroxymethyl)-7,8-dihydropterin => Dihydropteroate. 6-(Hydroxymethyl)-7,8-dihydropterin + 4-Aminobenzoate <=> Dihydropteroate + H2O (R03066, EC 2.5.1.15). Catalysed by dihydropteroate synthase: B1H58_05040.
10) From the product of step 8: 6-Hydroxymethyl-7,8-dihydropterin diphosphate => Dihydropteroate. 6-Hydroxymethyl-7,8-dihydropterin diphosphate + 4-Aminobenzoate <=> Diphosphate + Dihydropteroate (R03067, EC 2.5.1.15). Catalysed by dihydropteroate synthase: B1H58_05040.
11) Dihydropteroate => Dihydrofolate. ATP + Dihydropteroate + L-Glutamate <=> ADP + Orthophosphate + Dihydrofolate (R02237, EC 6.3.2.12, 6.3.2.17). Catalysed by dihydrofolate synthase / folylpolyglutamate synthase: B1H58_13460.
12) Dihydrofolate <=> Tetrahydrofolate. Tetrahydrofolate + NAD+ <=> Dihydrofolate + NADH + H+ (R00936, EC 1.5.1.3). Catalysed by dihydrofolate reductase: folA (B1H58_03705). Alternatively: Tetrahydrofolate + NADP+ <=> Dihydrofolate + NADPH + H+ (R00939, EC 1.5.1.3). Catalysed by dihydrofolate reductase: folA.

Thiamine biosynthesis, prokaryotes, AIR (+ DXP/tyrosine) => TMP/TPP (module M00127, complete in this genome):
1) Sulfur-carrier protein => Adenylyl-[sulfur-carrier protein]. Sulfur-carrier protein + ATP <=> Adenylyl-[sulfur-carrier protein] + Diphosphate (R07459, EC 2.7.7.73). Catalysed by sulfur carrier protein ThiS adenylyltransferase: B1H58_08975.
2) Adenylyl-[sulfur-carrier protein] => Thiocarboxy-[sulfur-carrier protein]. [Enzyme]-S-sulfanylcysteine + Adenylyl-[sulfur-carrier protein] + Reduced acceptor <=> AMP + Thiocarboxy-[sulfur-carrier protein] + [Enzyme]-cysteine + Acceptor (R07461, EC 2.8.1.4). Catalysed by tRNA uracil 4-sulfurtransferase: B1H58_01930.
3) New starting compound: L-Tyrosine => Iminoglycine. L-Tyrosine + S-Adenosyl-L-methionine + Reduced acceptor <=> Iminoglycine + 4-Cresol + 5'-Deoxyadenosine + L-Methionine + Acceptor (R10246, EC 4.1.99.19). Catalysed by 2-iminoacetate synthase: B1H58_08960.
4) 1-Deoxy-D-xylulose 5-phosphate + Iminoglycine + Thiocarboxy-[sulfur-carrier protein] => 2-[(2R,5Z)-2-Carboxy-4-methylthiazol-5(2H)-ylidene]ethyl phosphate. 1-Deoxy-D-xylulose 5-phosphate + Iminoglycine + Thiocarboxy-[sulfur-carrier protein] <=> 2-[(2R,5Z)-2-Carboxy-4-methylthiazol-5(2H)-ylidene]ethyl phosphate + Sulfur-carrier protein + 2 H2O (R10247, EC 2.8.1.10). Catalysed by thiazole synthase: B1H58_08965.
5) 2-[(2R,5Z)-2-Carboxy-4-methylthiazol-5(2H)-ylidene]ethyl phosphate => 2-(2-Carboxy-4-methylthiazol-5-yl)ethyl phosphate. Reaction R09977. No gene is listed for this step.
6) New starting compound: Aminoimidazole ribotide => 4-Amino-2-methyl-5-(phosphooxymethyl)pyrimidine. Aminoimidazole ribotide + S-Adenosyl-L-methionine <=> 4-Amino-2-methyl-5-(phosphooxymethyl)pyrimidine + 5'-Deoxyadenosine + L-Methionine + Formate + CO (R03472, EC 4.1.99.17). Catalysed by phosphomethylpyrimidine synthase: B1H58_08985.
7) 4-Amino-2-methyl-5-(phosphooxymethyl)pyrimidine => 4-Amino-5-hydroxymethyl-2-methylpyrimidine diphosphate. ATP + 4-Amino-2-methyl-5-(phosphooxymethyl)pyrimidine <=> ADP + 4-Amino-5-hydroxymethyl-2-methylpyrimidine diphosphate (R04509, EC 2.7.4.7). Catalysed by hydroxymethylpyrimidine/phosphomethylpyrimidine kinase: B1H58_14350.
8) 4-Amino-5-hydroxymethyl-2-methylpyrimidine diphosphate + 2-(2-Carboxy-4-methylthiazol-5-yl)ethyl phosphate => Thiamin monophosphate. 4-Amino-5-hydroxymethyl-2-methylpyrimidine diphosphate + 2-(2-Carboxy-4-methylthiazol-5-yl)ethyl phosphate <=> Thiamin monophosphate + Diphosphate + CO2 (R10712, EC 2.5.1.3). Catalysed by thiamine-phosphate pyrophosphorylase: B1H58_08980.
9) Thiamin monophosphate => Thiamin diphosphate. ATP + Thiamin monophosphate <=> ADP + Thiamin diphosphate (R00617, EC 2.7.4.16). Catalysed by thiamine-monophosphate kinase: B1H58_01960.

Siroheme biosynthesis, glutamyl-tRNA => siroheme (module M00846, complete in this genome):
1) L-Glutamyl-tRNA(Glu) => (S)-4-Amino-5-oxopentanoate. Reaction R04109 (B1H58_18590), as in step 2 of module M00121.
2) (S)-4-Amino-5-oxopentanoate => 5-Aminolevulinate. Reaction R02272 (B1H58_03135), as in step 3 of module M00121.
3) 5-Aminolevulinate => Porphobilinogen. Reaction R00036 (B1H58_06365), as in step 4 of module M00121.
4) Porphobilinogen => Hydroxymethylbilane. Reaction R00084 (B1H58_08615), as in step 5 of module M00121.
5) Hydroxymethylbilane => Uroporphyrinogen III. Reaction R03165 (B1H58_08610), as in step 6 of module M00121.
6) Uroporphyrinogen III => Precorrin 2. 2 S-Adenosyl-L-methionine + Uroporphyrinogen III <=> 2 S-Adenosyl-L-homocysteine + Precorrin 2 (R03194, EC 2.1.1.107). Catalysed by uroporphyrin-III C-methyltransferase / precorrin-2 dehydrogenase / sirohydrochlorin ferrochelatase: B1H58_05870, B1H58_11555; uroporphyrin-III C-methyltransferase: B1H58_18470; uroporphyrin-III C-methyltransferase: B1H58_08605.
7) Precorrin 2 => Sirohydrochlorin. Precorrin 2 + NAD+ <=> Sirohydrochlorin + NADH + H+ (R03947, EC 1.3.1.76). Catalysed by uroporphyrin-III C-methyltransferase / precorrin-2 dehydrogenase / sirohydrochlorin ferrochelatase: B1H58_05870, B1H58_11555.
8) Sirohydrochlorin => Siroheme. Siroheme + 2 H+ <=> Fe2+ + Sirohydrochlorin (R02864, EC 4.99.1.4). Catalysed by uroporphyrin-III C-methyltransferase / precorrin-2 dehydrogenase / sirohydrochlorin ferrochelatase: B1H58_05870, B1H58_11555.

Ubiquinone biosynthesis, O2-independent, prokaryotes, chorismate (+ polyprenyl-PP) => ubiquinol (module M00989, complete in this genome):
1) Chorismate <=> 4-Hydroxybenzoate. Reaction R01302 (B1H58_09240), as in step 1 of module M00117.
2) 4-Hydroxybenzoate + all-trans-Polyprenyl diphosphate => 4-Hydroxy-3-polyprenylbenzoate. Reaction R05000 (B1H58_09245), as in step 2 of module M00117.
3) 4-Hydroxy-3-polyprenylbenzoate => 2-Polyprenylphenol. Reaction R04985 (B1H58_08810, B1H58_13530, B1H58_17530), as in step 3 of module M00117.
4) 2-Polyprenylphenol => 2-Polyprenyl-6-hydroxyphenol. 2-Polyprenylphenol + Prephenate + Acceptor <=> 2-Polyprenyl-6-hydroxyphenol + Phenylpyruvate + CO2 + Reduced acceptor (R13439, EC 1.97.1.15). Catalysed by 2-(all-trans-polyprenyl)phenol 6-hydroxylase (prephenate) UbiU: B1H58_04960; 2-(all-trans-polyprenyl)phenol 6-hydroxylase (prephenate) UbiV: B1H58_04965.
5) 2-Polyprenyl-6-hydroxyphenol => 2-Polyprenyl-6-methoxyphenol. Reaction R08769 (B1H58_13825), as in step 5 of module M00117.
